CoA synthesis in Campylobacter coli 151 9
Subsystem of AGORA2 Campylobacter coli 151 9, a genome-scale metabolic model of Campylobacter coli 151 9, version 2.01. It holds 12 reactions and 11 genes.

- apoprotein + CoA -> acyl carrier protein + H+ + adenosine 3,5-bismonophosphate(4-) in the cytosol. acyl-carrier protein synthase (EC 2.7.8.7), encoded by CCO8_RS07545.
- ATP + pantetheine <-> ADP + H+ + Pantetheine 4-phosphate in the cytosol. ATP:Pantothenate 4-Phosphotransferase (EC 2.7.1.33), encoded by 887285.3.958_9.peg.
- ATP + H+ + Pantetheine 4-phosphate -> Dephospho-CoA + Diphosphate in the cytosol. Phosphopantetheine Adenylyltransferase (Ec 2.7.7.3), encoded by 887285.3.1010_15.peg.
- ATP + Dephospho-CoA -> ADP + CoA + H+ in the cytosol. Dephospho Coenzyme A Kinase (EC 2.7.1.24), encoded by 887285.3.1444_12.peg.
- 2-Dehydropantoate <-> 3-methyl-2-oxobutanoate + formaldehyde in the cytosol. 2 dehydropantoate formaldehyde lyase 3 methyl 2 oxobutanoate forming, encoded by CCO8_RS00685.
- 3-methyl-2-oxobutanoate + H2O + 5,10-Methylenetetrahydrofolate -> 2-Dehydropantoate + 5,6,7,8-Tetrahydrofolate in the cytosol. 3-methyl-2-oxobutanoate hydroxymethyltransferase (EC 2.1.2.11), encoded by 887285.3.322.peg.
- 2-Dehydropantoate + H+ + NADPH <-> NADP+ + (R)-Pantoate in the cytosol. 2 dehydropantoate 2 reductase (EC 1.1.1.169), encoded by CCO8_RS05130 or WP_002806714.1.
- beta-alanine + ATP + (R)-Pantoate -> AMP + H+ + (R)-Pantothenate + Diphosphate in the cytosol. pantothenate synthase (EC 6.3.2.1), encoded by 887285.3.323.peg.
- ATP + (R)-Pantothenate -> D-4-Phosphopantothenate + ADP + H+ in the cytosol. Pantothenate Kinase (EC 2.7.1.33), encoded by 887285.3.958_9.peg.
- D-4-Phosphopantothenate + ATP + L-cysteine -> N-((R)-4-Phosphopantothenoyl)-L-cysteine + AMP + H+ + Diphosphate in the cytosol. Phosphopantothenate-Cysteine Ligase (EC 6.3.2.-, 6.3.2.5), encoded by CCO8_RS08365.
- N-((R)-4-Phosphopantothenoyl)-L-cysteine + H+ -> CO2 + Pantetheine 4-phosphate in the cytosol. Phosphopantothenoylcysteine Decarboxylase (EC 4.1.1.36), encoded by 887285.3.37.peg.
- D-4-Phosphopantothenate + CTP + L-cysteine -> N-((R)-4-Phosphopantothenoyl)-L-cysteine + CMP + H+ + Diphosphate in the cytosol. (R)-4-Phosphopantothenate:L-Cysteine Ligase Ec:6.3.2.5, encoded by 887285.3.37.peg.